Carbapenem biosynthesis - Acinetobacter baumannii ATCC 17978
KEGG pathway acb00332
Organism: Acinetobacter baumannii ATCC 17978 (Prokaryotes > Bacteria > other Gammaproteobacteria > Acinetobacter)
Projected from a reference pathway through KEGG orthologs, so not all of it need apply to this organism.
Class: Metabolism > Biosynthesis of other secondary metabolites

## Reactions
  L-Glutamate => L-Glutamyl 5-phosphate. ATP + L-Glutamate <=> ADP + L-Glutamyl 5-phosphate (R00239, EC 2.7.2.11). Catalysed by glutamate 5-kinase: A1S_2497.
  L-Glutamyl 5-phosphate => L-Glutamate 5-semialdehyde. L-Glutamate 5-semialdehyde + Orthophosphate + NADP+ <=> L-Glutamyl 5-phosphate + NADPH + H+ (R03313, EC 1.2.1.41). Catalysed by glutamate-5-semialdehyde dehydrogenase: A1S_0489.
